One subsystem of 2702.334 (emmamglass/bacterialvaginosis_interactions), a genome-scale metabolic model of Gardnerella vaginalis: 3 reactions and 3 genes.
The model file names no subsystems; reactions are grouped by the subsystem or pathway that their identifiers have in BiGG, VMH, KEGG or MetaCyc, so a group may be only a fragment of its pathway.
Identifiers like emt:CPZ25_004365 are KEGG genes, often of other species, which seem to stand in for this genome's matching genes.

reaction | equation | compartment | EC | gene rule | PMID
5,10-methylenetetrahydromethanopterin:glycine hydroxymethyltransferase | H4MPT + L-Serine ⇌ 5,10-Methylenetetrahydromethanopterin + H2O + Glycine | cytosol | 2.1.2.-, 2.1.2.1 | emt:CPZ25_004365 | -
Fructose-Bisphosphate Aldolase, Putative | Glycerone-phosphate + Glyceraldehyde3-phosphate ⇌ D-fructose-1,6-bisphosphate | cytosol | 4.1.2.13 | gva:HMPREF0424_0114 | -
carbon-monoxide,water:ferredoxin oxidoreductase | Reducedferredoxin + CO2 + 3 H+ ⇌ CO + Oxidizedferredoxin + H2O | cytosol | 1.2.7.4 | cthm:CFE_0172 | -

Subsystem: Methane metabolism